D-Alanine metabolism in Lactobacillus ruminis (strain ATCC 27782 / RF3)
Subsystem of Path2Models BMID000000142000, a genome-scale metabolic model of Lactobacillus ruminis (strain ATCC 27782 / RF3). It holds 3 reactions and 7 genes.
The model assigns no subsystems; reactions are grouped by the KEGG pathway of their KEGG reaction, so a group may be only a fragment of its pathway. Arrows are two-way because the pipeline did not curate directions.

1. D-alanine:D-alanine ligase (ADP-forming) (MNXR614_i), EC 6.3.2.4
   H(+) + D-alanyl-D-alanine + ADP + phosphate ⇌ 2 D-alanine zwitterion + ATP  (intracellular)
   Genes: LRC_RS06930 or MetaCyc_GJVX_1385_MONOMER
   KEGG R01150

2. alanine racemase (MNXR626_i), EC 5.1.1.1
   D-alanine zwitterion ⇌ L-alanine zwitterion  (intracellular)
   Genes: alr or MetaCyc_GJVX_354_MONOMER
   KEGG R00401

3. D-Alanine:poly(ribitol phosphate) ligase (AMP-forming) (MNXR6700_i), EC 6.1.1.13
   H(+) + diphosphate(3-) + AMP + O-D-alanyl-poly(ribitol phosphate) ⇌ D-alanine zwitterion + poly(ribitol phosphate) + ATP  (intracellular)
   Genes: dltC or dltA or MetaCyc_GJVX_1789_MONOMER
   KEGG R02718